C5-Branched dibasic acid metabolism in Gloeobacter violaceus (strain PCC 7421)
Subsystem of Path2Models BMID000000141633, a genome-scale metabolic model of Gloeobacter violaceus (strain PCC 7421). It holds 5 reactions and 10 genes.
The model assigns no subsystems; reactions are grouped by the KEGG pathway of their KEGG reaction, so a group may be only a fragment of its pathway. Arrows are two-way because the pipeline did not curate directions.

1. R03898, EC 4.2.1.35
   H2O + citraconate(2-) <-> D-erythro-3-methylmalate(2-)  (intracellular)
   Genes: glr3418 or gvip467
   KEGG R03898

2. (2R,3S)-3-methylmalate:NAD+ oxidoreductase, EC 1.1.1.85, 1.1.1.n5
   NADH(2-) + CO(2) + 2-oxobutanoate <-> D-erythro-3-methylmalate(2-) + NAD(+)  (intracellular)
   Genes: gvip479
   KEGG R00994

3. (R)-2-Methylmalate hydro-lyase, EC 4.2.1.35
   H2O + citraconate(2-) <-> D-citramalate(2-)  (intracellular)
   Genes: glr3418 or gvip467
   KEGG R03896

4. pyruvate:pyruvate acetaldehydetransferase (decarboxylating), EC 2.2.1.6, 4.1.3.18
   H(+) + 2 pyruvate <-> CO(2) + 2-acetyllactate  (intracellular)
   Genes: gvip151 or gvip386 or gvip452 or MetaCyc_GH9A_2839_MONOMER or MetaCyc_GH9A_1146_MONOMER or MetaCyc_GH9A_3321_MONOMER
   KEGG R00006, R00226

5. 2-Acetolactate carboxy-lyase, EC 4.1.1.5
   H(+) + 2-acetyllactate <-> CO(2) + (R)-acetoin  (intracellular)
   Genes: MetaCyc_GH9A_2870_MONOMER
   KEGG R02947, R02948